Glyoxylate Metabolism in an organism or community that the file does not name
Subsystem of E. coli iJR904 (bioasp/meneco-pp), a genome-scale metabolic model of an organism or community that the file does not name. It holds 4 reactions.
The model file names no subsystems; reactions are grouped by the subsystem or pathway that their identifiers have in BiGG, VMH, KEGG or MetaCyc, so a group may be only a fragment of its pathway.

1. Glyoxalate carboligase (GLXCL), EC 4.1.1.47
   2 Glyoxylate + H+ => CO2 + 2-Hydroxy-3-oxopropanoate  (cytosol)

2. Glycerate kinase (GLYCK), EC 2.7.1.31
   ATP C10H12N5O13P3 + (R)-Glycerate => ADP C10H12N5O10P2 + H+ + 3-Phospho-D-glycerate  (cytosol)

3. Glycolate dehydrogenase (NAD) (GLYCLTDx), EC 1.1.1.26, 1.1.1.29, 1.1.1.79
   Glyoxylate + H+ + NADH => NAD+ + Glycolate C2H3O3  (cytosol)

4. Glycolate dehydrogenase (NADP) (GLYCLTDy), EC 1.1.1.79
   Glyoxylate + H+ + NADPH => NADP+ + Glycolate C2H3O3  (cytosol)